Cell wall biosynthesis in Staphylococcus aureus M1060
Subsystem of AGORA2 Staphylococcus aureus M1060, a genome-scale metabolic model of Staphylococcus aureus M1060, version 2.01. It holds 74 reactions and 33 genes.

1. CDP-glycerol polyglycerophosphate glycerophosphotransferase (CDPGLYCGPT)
   N-Acetyl-beta-D-mannosaminyl-1,4-N-acetyl-D- glucosaminyldiphosphoundecaprenol + 45 CDPglycerol ⇌ 45 CMP + 45 H+ + Prenol-45n teichoic acid  (cytosol)
   Genes: I891_RS10500 and unknown gene
   MetaNetX MNXR28650

2. D-alanine-polyphosphoribitol ligase (ALAPGPL)
   45 D-alanine + 45 ATP + Prenol-45n teichoic acid → 45 AMP + 45 H2O + 45 Diphosphate + Prenol-45n teichoic acid-alanine substituted  (cytosol)
   Genes: I891_RS11835 and I891_RS11840 and I891_RS11845 and I891_RS11830
   MetaNetX MNXR28649

3. Teichoic acid D-alanine substituted export (TECAAE)
   Peptidoglycan polymer (n-1 subunits) + Prenol-45n teichoic acid-alanine substituted ⇌ glycerol teichoic acid (n=45), linked, D-ala substituted + Undecaprenyl phosphate  (cytosol)
   Genes: (I891_RS10495 or I891_RS16870) and (I891_RS10490 or I891_RS16875)
   MetaNetX MNXR28654

4. UDP-N-acetylglucosamine:undecaprenylphosphate N-acetylglucosamine -1-phosphate transferase (ACGAMT), EC 2.7.8.33
   UDP-N-acetyl-alpha-D-glucosamine(2-) + Undecaprenyl phosphate → UMP + Undecaprenyl diphospho N-acetyl-glucosamine  (cytosol)
   Genes: I891_RS11030
   MetaNetX MNXR81467

5. Minor teichoic acid synthesis (n=30) (TECA4S)
   H2O + 30 UDP-N-acetyl-D-galactosamine(2-) + 30 UDPglucose ⇌ minor teichoic acid (acetylgalactosamine glucose phosphate, n=30) + 30 UDP + 30 UMP  (cytosol)
   MetaNetX MNXR84311

6. teichuronic acid n=45 unlinked GalNAc-GlcA repeated (TEICH45)
   45 UDP-N-acetyl-D-galactosamine(2-) + 45 UDP-D-glucuronate ⇌ 45 H+ + teichuronic acid (GlcA + GalNac, 45 repeating unit) + 45 UDP + 45 UMP  (cytosol)
   Genes: unknown genes and I891_RS08070 and unknown gene
   MetaNetX MNXR67395

7. phospho-N-acetylmuramoyl-pentapeptide-transferase (gamma-glutamate) (PAPPT2), EC 2.7.8.13
   UDP-N-acetylmuramoyl-L-alanyl-gamma-D-glutamyl-L-lysyl-D-alanyl-D-alanine + Undecaprenyl phosphate → Undecaprenyl-diphospho-N-acetylmuramoyl-L-alanyl-gamma-D-glutamyl-L-lysyl-D-alanyl-D-alanine + UMP  (cytosol)
   Genes: I891_RS13055
   MetaNetX MNXR55822

8. UDP-N-acetylglucosamine-N-acetylmuramyl-(pentapeptide)pyrophosphoryl-undecaprenol N-acetylglucosamine transferase (UAGPT2), EC 2.4.1.227
   Undecaprenyl-diphospho-N-acetylmuramoyl-L-alanyl-gamma-D-glutamyl-L-lysyl-D-alanyl-D-alanine + UDP-N-acetyl-alpha-D-glucosamine(2-) → H+ + Undecaprenyl-diphospho-N-acetylmuramoyl-(N-acetylglucosamine)-L-alanyl-gamma-D-glutamyl-L-lysyl-D-alanyl-D-alanine + UDP  (cytosol)
   Genes: I891_RS14225
   MetaNetX MNXR55984

9. glutamine synthetase (uaaGgla) (GLNSP2), EC 6.3.1.2
   ATP + Ammonium + Undecaprenyl-diphospho-N-acetylmuramoyl-(N-acetylglucosamine)-L-alanyl-gamma-D-glutamyl-L-lysyl-D-alanyl-D-alanine → ADP + H+ + phosphate + Undecaprenyl-diphospho-N-acetylmuramoyl-(N-acetylglucosamine)-L-alanyl-D-isoglutaminyl-L-lysyl-D-alanyl-D-alanine  (cytosol)
   Genes: I891_RS13685
   MetaNetX MNXR83020

10. phospho-N-acetylmuramoyl-pentapeptide-transferase (meso-2,6-diaminopimelate) (PAPPT3), EC 2.7.8.13
   Undecaprenyl phosphate + UDP-N-acetylmuramoyl-L-alanyl-D-glutamyl-meso-2,6-diaminopimeloyl-D-alanyl-D-alanine → Undecaprenyl-diphospho-N-acetylmuramoyl-L-alanyl-D-glutamyl-meso-2,6-diaminopimeloyl-D-alanyl-D-alanine + UMP  (cytosol)
   Genes: I891_RS13055
   MetaNetX MNXR4101

11. UDP-N-acetylglucosamine-N-acetylmuramyl-(pentapeptide)pyrophosphoryl-undecaprenol N-acetylglucosamine transferase (UAGPT3), EC 2.4.1.227
   UDP-N-acetyl-alpha-D-glucosamine(2-) + Undecaprenyl-diphospho-N-acetylmuramoyl-L-alanyl-D-glutamyl-meso-2,6-diaminopimeloyl-D-alanyl-D-alanine → H+ + Undecaprenyl-diphospho-N-acetylmuramoyl-(N-acetylglucosamine)-L-ala-D-glu-meso-2,6-diaminopimeloyl-D-ala-D-ala + UDP  (cytosol)
   Genes: I891_RS14225
   MetaNetX MNXR55985

12. glutamine synthetase (uaagmda) (GLNSP3), EC 6.3.1.2
   ATP + Ammonium + Undecaprenyl-diphospho-N-acetylmuramoyl-(N-acetylglucosamine)-L-ala-D-glu-meso-2,6-diaminopimeloyl-D-ala-D-ala → ADP + H+ + phosphate + Undecaprenyl-diphospho-N-acetylmuramoyl-(N-acetylglucosamine)-L-alanyl-D-glutaminyl-meso-2,6-diaminopimeloyl-D-alanyl-D-alanine  (cytosol)
   Genes: I891_RS13685
   MetaNetX MNXR83021

13. Peptidoglycan subunit synthesis (PEPGLY)
   Peptidoglycan polymer (n-1 subunits) + H+ + Undecaprenyl-diphospho-N-acetylmuramoyl-(N-acetylglucosamine)-L-ala-D-glu-meso-2,6-diaminopimeloyl-D-ala-D-ala → Peptidoglycan polymer (n subunits) + CO2 + Undecaprenyl diphosphate  (cytosol)
   Genes: I891_RS14375 or I891_RS16010
   MetaNetX MNXR67415

14. undecaprenyl-diphosphatase (UDCPDP), EC 3.6.1.27
   H2O + Undecaprenyl diphosphate → H+ + phosphate + Undecaprenyl phosphate  (cytosol)
   Genes: I891_RS10715 or I891_RS17605
   MetaNetX MNXR55989

15. Teichoic acid glucose substituted export (TECAGE)
   Peptidoglycan polymer (n-1 subunits) + Prenol-45n teichoic acid-glucose substituted ⇌ glycerol teichoic acid (n=45), linked, glucose substituted + Undecaprenyl phosphate  (cytosol)
   Genes: (I891_RS10495 or I891_RS16870) and (I891_RS16875 or I891_RS10490)
   MetaNetX MNXR28653

16. Teichoic acid unsubstituted export (TECAUE)
   Peptidoglycan polymer (n-1 subunits) + Prenol-45n teichoic acid ⇌ glycerol teichoic acid (n=45), linked, unsubstituted + Undecaprenyl phosphate  (cytosol)
   Genes: (I891_RS16875 or I891_RS10490) and (I891_RS10495 or I891_RS16870)
   MetaNetX MNXR28652

17. Polyglycerol-phosphate alpha-glucosyltransferase (PGPGT)
   Prenol-45n teichoic acid + 45 UDPglucose ⇌ 45 H+ + Prenol-45n teichoic acid-glucose substituted + 45 UDP  (cytosol)
   Genes: I891_RS10140 or I891_RS10135 or I891_RS18170
   MetaNetX MNXR80491

18. glucosamine-1-phosphate N-acetyltransferase (G1PACT), EC 2.3.1.157
   Acetyl-CoA + D-Glucosamine 1-phosphate → N-Acetyl-D-glucosamine 1-phosphate + CoA + H+  (cytosol)
   Genes: 1303782.3.1143_5_4.peg
   MetaNetX MNXR2417

19. glutamine synthetase (uaaAgld) (GLNSP1), EC 6.3.1.2
   ATP + Ammonium + Undecaprenyl-diphospho-N-acetylmuramoyl-(N-acetylglucosamine)-L-alanyl-D-glutamyl-L-lysyl-D-alanyl-D-alanine → ADP + H+ + phosphate + Undecaprenyl-diphospho-N-acetylmuramoyl-(N-acetylglucosamine)-L-alanyl-D-glutaminyl-L-lysyl-D-alanyl-D-alanine  (cytosol)
   Genes: I891_RS13685
   MetaNetX MNXR83019

20. Hexadecanoyl(palmitoyl)-glycerol-3-phosphate O-acyltransferase (HDG3PACT)
   Glycerol 3-phosphate + fa6coa,Iso-C16:0 CoA Isohexadecanoyl-CoA ⇌ 1-hexadecanoyl-sn-glycerol 3-phosphate + CoA  (cytosol)
   Genes: I891_RS13285 and I891_RS13905
   MetaNetX MNXR80496

21. isoheptadecanoyl-UDP-glucosyltransferase (monoglucosyl) (IHDUDPMG)
   1,2-Diisoheptadecanoyl-sn-glycerol + UDPglucose ⇌ H+ + Monoglucosyl-1,2 diisoheptadecanoylglycerol + UDP  (cytosol)
   Genes: I891_RS12245
   MetaNetX MNXR80528

22. isoheptadecanoyl-UDP-glucosyltransferase (diglucosyl) (IHDUDPG)
   Monoglucosyl-1,2 diisoheptadecanoylglycerol + UDPglucose ⇌ Diglucosyl-1,2 diisoheptadecanoylglycerol + H+ + UDP  (cytosol)
   Genes: I891_RS12245
   MetaNetX MNXR80519

23. isoheptadecanoyl-lipoteichoic acid synthesis (n=24), linked, unsubstituted (TECA1SI17), EC 2.7.8.12
   24 CDPglycerol + Diglucosyl-1,2 diisoheptadecanoylglycerol ⇌ 24 CMP + 24 H+ + Isoheptadecanoyllipoteichoic acid (n=24), linked, unsubstituted  (cytosol)
   MetaNetX MNXR28749

24. Isoheptadecanoyl-lipoteichoic acid synthesis n=24 linked glucose substituted (TECA2SI17)
   Isoheptadecanoyllipoteichoic acid (n=24), linked, unsubstituted + 24 UDPglucose ⇌ 24 H+ + Isoheptadecanoyllipoteichoic acid (n=24), linked, glucose substituted + 24 UDP  (cytosol)
   Genes: I891_RS18170 or I891_RS10135 or I891_RS10140
   MetaNetX MNXR80537

25. Isoheptadecanoyl-lipoteichoic acid synthesis n=24 unlinked D-alanine substituted (TECA3SI17)
   24 D-alanine + 24 ATP + Isoheptadecanoyllipoteichoic acid (n=24), linked, unsubstituted → 24 AMP + 24 H2O + Isoheptadecanoyllipoteichoic acid (n=24), linked, D-alanine substituted + 24 Diphosphate  (cytosol)
   Genes: I891_RS11845
   MetaNetX MNXR28776

26. isoheptadecanoyl-lipoteichoic acid synthesis (n=24), linked, N-acetylglucosamine substituted (TECA5SI17), EC 2.7.8.-
   Isoheptadecanoyllipoteichoic acid (n=24), linked, unsubstituted + 24 UDP-N-acetyl-alpha-D-glucosamine(2-) ⇌ 24 H+ + Isoheptadecanoyllipoteichoic acid (n=24), linked, N-acetyl-D-glucosamine + 24 UDP  (cytosol)
   Genes: I891_RS11030
   MetaNetX MNXR67457

27. isopentadecanoyl-UDP-glucosyltransferase (monoglucosyl) (IPDUDPMG)
   1,2-Diisopentadecanoyl-sn-glycerol + UDPglucose ⇌ H+ + Monoglucosyl-1,2 diisopentadecanoylglycerol + UDP  (cytosol)
   Genes: I891_RS12245
   MetaNetX MNXR80531

28. isopentadecanoyl-UDP-glucosyltransferase (diglucosyl) (IPDUDPG)
   Monoglucosyl-1,2 diisopentadecanoylglycerol + UDPglucose ⇌ Diglucosyl-1,2 diisopentadecanoylglycerol + H+ + UDP  (cytosol)
   Genes: I891_RS12245
   MetaNetX MNXR80522

29. isotetradecanoyl-UDP-glucosyltransferase (monoglucosyl) (ITDUDPMG)
   1,2-Diisotetradecanoyl-sn-glycerol + UDPglucose ⇌ H+ + Monoglucosyl-1,2 diisotetradecanoylglycerol + UDP  (cytosol)
   Genes: I891_RS12245
   MetaNetX MNXR80530

30. isotetradecanoyl-UDP-glucosyltransferase (diglucosyl) (ITDUDPG)
   Monoglucosyl-1,2 diisotetradecanoylglycerol + UDPglucose ⇌ Diglucosyl-1,2 diisotetradecanoylglycerol + H+ + UDP  (cytosol)
   Genes: I891_RS12245
   MetaNetX MNXR80521

31. isohexadecanoyl-UDP-glucosyltransferase (monoglucosyl) (IXDUDPMG)
   1,2-Diisohexadecanoyl-sn-glycerol + UDPglucose ⇌ H+ + Monoglucosyl-1,2 diisohexadecanoylglycerol + UDP  (cytosol)
   Genes: I891_RS12245
   MetaNetX MNXR80533

32. isohexadecanoyl-UDP-glucosyltransferase (diglucosyl) (IXDUDPG)
   Monoglucosyl-1,2 diisohexadecanoylglycerol + UDPglucose ⇌ Diglucosyl-1,2 diisohexadecanoylglycerol + H+ + UDP  (cytosol)
   Genes: I891_RS12245
   MetaNetX MNXR80524

33. Myristoyl-UDP-glucosyltransferase monoglucosyl (MUDPMGT)
   1,2-Diacyl-sn-glycerol (ditetradecanoyl, n-C14:0) + UDPglucose ⇌ H+ + Monoglucosyl-1,2 dimyristoylglycerol + UDP  (cytosol)
   Genes: I891_RS12245
   MetaNetX MNXR80526

34. Myristoyl-UDP-glucosyltransferase diglucosyl (MUDPDGT)
   Monoglucosyl-1,2 dimyristoylglycerol + UDPglucose ⇌ Diglucosyl-1,2 dimyristoylglycerol + H+ + UDP  (cytosol)
   Genes: I891_RS12245
   MetaNetX MNXR80517

35. phosphoglucosamine mutase (PGAMT), EC 5.4.2.10
   D-Glucosamine 1-phosphate ⇌ D-Glucosamine 6-phosphate  (cytosol)
   Genes: 1303782.3.137_3.peg or 1303782.3.463_3.peg
   MetaNetX MNXR4183

36. Palmitoyl-UDP-glucosyltransferase monoglucosyl (PUDPMGT)
   1,2-Diacyl-sn-glycerol (dihexadecanoyl, n-C16:0) + UDPglucose ⇌ H+ + Monoglucosyl-1,2 dipalmitoylglycerol + UDP  (cytosol)
   Genes: I891_RS12245
   MetaNetX MNXR80525

37. Palmitoyl-UDP-glucosyltransferase diglucosyl (PUDPDGT)
   Monoglucosyl-1,2 dipalmitoylglycerol + UDPglucose ⇌ Diglucosyl-1,2 dipalmitoylglycerol + H+ + UDP  (cytosol)
   Genes: I891_RS12245
   MetaNetX MNXR80516

38. Stearoyl-glycerol-3-phosphate O-acyltransferase (SGAT)
   Glycerol 3-phosphate + Stearoyl-CoA (n-C18:0CoA) → 1-octadecanoyl-sn-glycerol 3-phosphate + CoA  (cytosol)
   Genes: I891_RS13285 and I891_RS13905
   MetaNetX MNXR92341

39. Stearoyl-UDP-glucosyltransferase monoglucosyl (SUDPMGT)
   1,2-Diacyl-sn-glycerol (dioctadecanoyl, n-C18:0) + UDPglucose → H+ + Monoglucosyl-1,2 distearoylglycerol + UDP  (cytosol)
   Genes: I891_RS12245
   MetaNetX MNXR94335

40. Stearoyl-UDP-glucosyltransferase diglucosyl (SUDPDGT)
   Monoglucosyl-1,2 distearoylglycerol + UDPglucose → Diglucosyl-1,2 distearoylglycerol + H+ + UDP  (cytosol)
   Genes: I891_RS12245
   MetaNetX MNXR80518

41. stearoyl-lipoteichoic acid synthesis (n=24), linked, unsubstituted (TECA1S180), EC 2.7.8.12
   24 CDPglycerol + Diglucosyl-1,2 distearoylglycerol ⇌ 24 CMP + 24 H+ + Stearoyllipoteichoic acid (n=24), linked, unsubstituted  (cytosol)
   MetaNetX MNXR28748

42. Stearoyl-lipoteichoic acsd synthesis n=24 linked glucose substituted (TECA2S180)
   Stearoyllipoteichoic acid (n=24), linked, unsubstituted + 24 UDPglucose ⇌ 24 H+ + Stearoyllipoteichoic acid (n=24), linked, glucose substituted + 24 UDP  (cytosol)
   Genes: I891_RS10140 or I891_RS10135 or I891_RS18170
   MetaNetX MNXR80536

43. Stearoyl-lipoteichoic acid synthesis n=24 unlinked D-alanine substituted (TECA3S180)
   24 D-alanine + 24 ATP + Stearoyllipoteichoic acid (n=24), linked, unsubstituted → 24 AMP + 24 H2O + 24 Diphosphate + Stearoyllipoteichoic acid (n=24), linked, D-alanine substituted  (cytosol)
   Genes: I891_RS11845
   MetaNetX MNXR28775

44. stearoyl-lipoteichoic acid synthesis (n=24), linked, N-acetylglucosamine substituted (TECA5S180), EC 2.7.8.-
   Stearoyllipoteichoic acid (n=24), linked, unsubstituted + 24 UDP-N-acetyl-alpha-D-glucosamine(2-) ⇌ 24 H+ + Stearoyllipoteichoic acid (n=24), linked, N-acetyl-D-glucosamine + 24 UDP  (cytosol)
   Genes: I891_RS11030
   MetaNetX MNXR67456

45. Tetradecanoyl-CoA(myristoyl)-glycerol-3-phosphate O-acyltransferase (TDG3PACT)
   Glycerol 3-phosphate + Tetradecanoyl-CoA (n-C14:0CoA) ⇌ 1-tetradecanoyl-sn-glycerol 3-phosphate + CoA  (cytosol)
   Genes: I891_RS13905 and I891_RS13285
   MetaNetX MNXR28660

46. anteisoheptadecanoyl-lipoteichoic acid synthesis (n=24), linked, unsubstituted (TECA1SAI17), EC 2.7.8.12
   24 CDPglycerol + Diglucosyl-1,2 dianteisoheptadecanoylglycerol ⇌ Anteisoheptadecanoyllipoteichoic acid (n=24), linked, unsubstituted + 24 CMP + 24 H+  (cytosol)
   MetaNetX MNXR28750

47. Anteisoheptadecanoyl-lipoteichoic acid synthesis n=24 linked glucose substituted (TECA2SAI17)
   Anteisoheptadecanoyllipoteichoic acid (n=24), linked, unsubstituted + 24 UDPglucose ⇌ Anteisoheptadecanoyllipoteichoic acid (n=24), linked, glucose substituted + 24 H+ + 24 UDP  (cytosol)
   Genes: I891_RS10140 or I891_RS10135 or I891_RS18170
   MetaNetX MNXR80538

48. Anteisoheptadecanoyl-lipoteichoic acid synthesis n=24 unlinked D-alanine substituted (TECA3SAI17)
   Anteisoheptadecanoyllipoteichoic acid (n=24), linked, unsubstituted + 24 D-alanine + 24 ATP → Anteisoheptadecanoyllipoteichoic acid (n=24), linked, D-alanine substituted + 24 AMP + 24 H2O + 24 Diphosphate  (cytosol)
   Genes: I891_RS11845
   MetaNetX MNXR28777

49. anteisoheptadecanoyl-lipoteichoic acid synthesis (n=24), linked, N-acetylglucosamine substituted (TECA5SAI17), EC 2.7.8.-
   Anteisoheptadecanoyllipoteichoic acid (n=24), linked, unsubstituted + 24 UDP-N-acetyl-alpha-D-glucosamine(2-) ⇌ Anteisoheptadecanoyllipoteichoic acid (n=24), linked, N-acetyl-D-glucosamine + 24 H+ + 24 UDP  (cytosol)
   Genes: I891_RS11030
   MetaNetX MNXR67458

50. Myristoyl-lipoteichoic acid synthesis n=24 linked glucose substituted (TECA2S140)
   Myristoyllipoteichoic acid (n=24), linked, unsubstituted + 24 UDPglucose ⇌ 24 H+ + Myristoyllipoteichoic acid (n=24), linked, glucose substituted + 24 UDP  (cytosol)
   Genes: I891_RS10135 or I891_RS10140 or I891_RS18170
   MetaNetX MNXR80535

51. Palmitoyl-lipoteichoic acid synthesis n=24 linked glucose substituted (TECA2S160)
   Palmitoyllipoteichoic acid (n=24), linked, unsubstituted + 24 UDPglucose ⇌ 24 H+ + Palmitoyllipoteichoic acid (n=24), linked, glucose substituted + 24 UDP  (cytosol)
   Genes: I891_RS10135 or I891_RS10140 or I891_RS18170
   MetaNetX MNXR80534

52. Anteisopentadecanoyl-lipoteichoic acid synthesis n=24 linked glucose substituted (TECA2SAI15)
   Anteisopentadecanoyllipoteichoic acid (n=24), linked, unsubstituted + 24 UDPglucose ⇌ Anteisopentadecanoyllipoteichoic acid (n=24), linked, glucose substituted + 24 H+ + 24 UDP  (cytosol)
   Genes: I891_RS18170 or I891_RS10140 or I891_RS10135
   MetaNetX MNXR80541

53. Isotetradecanoyl-lipoteichoic acid synthesis n=24 linked glucose substituted (TECA2SI14)
   Isotetradecanoyllipoteichoic acid (n=24), linked, unsubstituted + 24 UDPglucose ⇌ 24 H+ + Isotetradecanoyllipoteichoic acid (n=24), linked, glucose substituted + 24 UDP  (cytosol)
   Genes: I891_RS10140 or I891_RS10135 or I891_RS18170
   MetaNetX MNXR80539

54. Isopentadecanoyl-lipoteichoic acid synthesis n=24 linked glucose substituted (TECA2SI15)
   Isopentadecanoyllipoteichoic acid (n=24), linked, unsubstituted + 24 UDPglucose ⇌ 24 H+ + Isopentadecanoyllipoteichoic acid (n=24), linked, glucose substituted + 24 UDP  (cytosol)
   Genes: I891_RS10140 or I891_RS10135 or I891_RS18170
   MetaNetX MNXR80540

55. Isohexadecanoyl-lipoteichoic acid synthesis n=24 linked glucose substituted (TECA2SI16)
   Isohexadecanoyllipoteichoic acid (n=24), linked, unsubstituted + 24 UDPglucose ⇌ 24 H+ + Isohexadecanoyllipoteichoic acid (n=24), linked, glucose substituted + 24 UDP  (cytosol)
   Genes: I891_RS10140 or I891_RS10135 or I891_RS18170
   MetaNetX MNXR80542

56. Myristoyl-lipoteichoic acid synthesis n=24 unlinked D-alanine substituted (TECA3S140)
   24 D-alanine + 24 ATP + Myristoyllipoteichoic acid (n=24), linked, unsubstituted → 24 AMP + 24 H2O + Myristoyllipoteichoic acid (n=24), linked, D-alanine substituted + 24 Diphosphate  (cytosol)
   Genes: I891_RS11845
   MetaNetX MNXR94336

57. Palmitoyl-lipoteichoic acid synthesis n=24 unlinked D-alanine substituted (TECA3S160)
   24 D-alanine + 24 ATP + Palmitoyllipoteichoic acid (n=24), linked, unsubstituted → 24 AMP + 24 H2O + Palmitoyllipoteichoic acid (n=24), linked, D-alanine substituted + 24 Diphosphate  (cytosol)
   Genes: I891_RS11845
   MetaNetX MNXR28773

58. Anteisopentadecanoyl-lipoteichoic acid synthesis n=24 unlinked D-alanine substituted (TECA3SAI15)
   Anteisopentadecanoyllipoteichoic acid (n=24), linked, unsubstituted + 24 D-alanine + 24 ATP → Anteisopentadecanoyllipoteichoic acid (n=24), linked, D-alanine substituted + 24 AMP + 24 H2O + 24 Diphosphate  (cytosol)
   Genes: I891_RS11845
   MetaNetX MNXR80543

59. Isotetradecanoyl-lipoteichoic acid synthesis n=24 unlinked D-alanine substituted (TECA3SI14)
   24 D-alanine + 24 ATP + Isotetradecanoyllipoteichoic acid (n=24), linked, unsubstituted → 24 AMP + 24 H2O + Isotetradecanoyllipoteichoic acid (n=24), linked, D-alanine substituted + 24 Diphosphate  (cytosol)
   Genes: I891_RS11845
   MetaNetX MNXR28778

60. Isopentadecanoyl-lipoteichoic acid synthesis n=24 unlinked D-alanine substituted (TECA3SI15)
   24 D-alanine + 24 ATP + Isopentadecanoyllipoteichoic acid (n=24), linked, unsubstituted → 24 AMP + 24 H2O + Isopentadecanoyllipoteichoic acid (n=24), linked, D-alanine substituted + 24 Diphosphate  (cytosol)
   Genes: I891_RS11845
   MetaNetX MNXR28779

61. Isohexadecanoyl-lipoteichoic acid synthesis n=24 unlinked D-alanine substituted (TECA3SI16)
   24 D-alanine + 24 ATP + Isohexadecanoyllipoteichoic acid (n=24), linked, unsubstituted → 24 AMP + 24 H2O + Isohexadecanoyllipoteichoic acid (n=24), linked, D-alanine substituted + 24 Diphosphate  (cytosol)
   Genes: I891_RS11845
   MetaNetX MNXR28781

62. myristoyl-lipoteichoic acid synthesis (n=24), linked, N-acetylglucosamine substituted (TECA5S140), EC 2.7.8.-
   Myristoyllipoteichoic acid (n=24), linked, unsubstituted + 24 UDP-N-acetyl-alpha-D-glucosamine(2-) ⇌ 24 H+ + Myristoyllipoteichoic acid (n=24), linked, N-acetyl-D-glucosamine + 24 UDP  (cytosol)
   Genes: I891_RS11030
   MetaNetX MNXR67455

63. palmitoyl-lipoteichoic acid synthesis (n=24), linked, N-acetylglucosamine substituted (TECA5S160), EC 2.7.8.-
   Palmitoyllipoteichoic acid (n=24), linked, unsubstituted + 24 UDP-N-acetyl-alpha-D-glucosamine(2-) ⇌ 24 H+ + Palmitoyllipoteichoic acid (n=24), linked, N-acetyl-D-glucosamine + 24 UDP  (cytosol)
   Genes: I891_RS11030
   MetaNetX MNXR67454

64. anteisopentadecanoyl-lipoteichoic acid synthesis (n=24), linked, N-acetylglucosamine substituted (TECA5SAI15), EC 2.7.8.-
   Anteisopentadecanoyllipoteichoic acid (n=24), linked, unsubstituted + 24 UDP-N-acetyl-alpha-D-glucosamine(2-) ⇌ Anteisopentadecanoyllipoteichoic acid (n=24), linked, N-acetyl-D-glucosamine + 24 H+ + 24 UDP  (cytosol)
   Genes: I891_RS11030
   MetaNetX MNXR67461

65. isotetradecanoyl-lipoteichoic acid synthesis (n=24), linked, N-acetylglucosamine substituted (TECA5SI14), EC 2.7.8.-
   Isotetradecanoyllipoteichoic acid (n=24), linked, unsubstituted + 24 UDP-N-acetyl-alpha-D-glucosamine(2-) ⇌ 24 H+ + Isotetradecanoyllipoteichoic acid (n=24), linked, N-acetyl-D-glucosamine + 24 UDP  (cytosol)
   Genes: I891_RS11030
   MetaNetX MNXR67459

66. isopentadecanoyl-lipoteichoic acid synthesis (n=24), linked, N-acetylglucosamine substituted (TECA5SI15), EC 2.7.8.-
   Isopentadecanoyllipoteichoic acid (n=24), linked, unsubstituted + 24 UDP-N-acetyl-alpha-D-glucosamine(2-) ⇌ 24 H+ + Isopentadecanoyllipoteichoic acid (n=24), linked, N-acetyl-D-glucosamine + 24 UDP  (cytosol)
   Genes: I891_RS11030
   MetaNetX MNXR67460

67. isohexadecanoyl-lipoteichoic acid synthesis (n=24), linked, N-acetylglucosamine substituted (TECA5SI16), EC 2.7.8.-
   Isohexadecanoyllipoteichoic acid (n=24), linked, unsubstituted + 24 UDP-N-acetyl-alpha-D-glucosamine(2-) ⇌ 24 H+ + Isohexadecanoyllipoteichoic acid (n=24), linked, N-acetyl-D-glucosamine + 24 UDP  (cytosol)
   Genes: I891_RS11030
   MetaNetX MNXR67462

68. UDP-N-acetylenolpyruvoylglucosamine reductase (UAPGR), EC 1.1.1.158
   H+ + NADPH + UDP-N-acetyl-3-O-(1-carboxyvinyl)-D-glucosamine → NADP+ + UDP-N-acetylmuramate  (cytosol)
   Genes: I891_RS10985
   MetaNetX MNXR55988

69. UDP-N-acetylmuramoyl-L-alanine synthetase (UAMAS), EC 6.3.2.8
   L-alanine + ATP + UDP-N-acetylmuramate → ADP + H+ + phosphate + UDP-N-acetylmuramoyl-L-alanine  (cytosol)
   Genes: I891_RS16060
   MetaNetX MNXR55986

70. UDP-N-acetylmuramoyl-L-alanyl-D-glutamate synthetase (UAMAGS), EC 6.3.2.9
   ATP + D-Glutamate + UDP-N-acetylmuramoyl-L-alanine → ADP + H+ + phosphate + UDP-N-acetylmuramoyl-L-alanyl-D-glutamate  (cytosol)
   Genes: I891_RS13060
   MetaNetX MNXR5205

71. UDP-N-acetylmuramoyl-L-alanyl-D-glutamyl-meso-2,6-diaminopimelate synthetase (UAAGDS), EC 6.3.2.13
   meso-2,6-Diaminoheptanedioate + ATP + UDP-N-acetylmuramoyl-L-alanyl-D-glutamate → ADP + H+ + phosphate + UDP-N-acetylmuramoyl-L-alanyl-D-gamma-glutamyl-meso-2,6-diaminopimelate  (cytosol)
   MetaNetX MNXR5186

72. UDP-N-acetylmuramoyl-L-alanyl-D-glutamyl-meso-2,6-diaminopimeloyl-D-alanyl-D-alanine synthetase (UGMDDS), EC 6.3.2.15
   D-Alanyl-D-alanine + ATP + UDP-N-acetylmuramoyl-L-alanyl-D-gamma-glutamyl-meso-2,6-diaminopimelate → ADP + H+ + phosphate + UDP-N-acetylmuramoyl-L-alanyl-D-glutamyl-meso-2,6-diaminopimeloyl-D-alanyl-D-alanine  (cytosol)
   MetaNetX MNXR5251

73. Undecaprenyl diphosphate synthase (UDCPDPS), EC 2.5.1.31
   Farnesyl diphosphate + 8 Isopentenyl diphosphate → 8 Diphosphate + Undecaprenyl diphosphate  (cytosol)
   Genes: I891_RS13445
   MetaNetX MNXR55990

74. URFGTT, EC 2.1.1.-
   2-Octaprenyl-6-methoxy-1,4-benzoquinone + S-Adenosyl-L-methionine → 2-Octaprenyl-3-methyl-6-methoxy-1,4-benzoquinone + S-Adenosyl-L-homocysteine + H+  (cytosol)
   Genes: 1303782.3.2087_13.peg or 1303782.3.935_13.peg
   MetaNetX MNXR56039

Genes: I891_RS11030, I891_RS11835, I891_RS11840, I891_RS11845, I891_RS11830, I891_RS10500, 1303782.3.1143_5_4.peg, I891_RS13685, I891_RS13285, I891_RS13905, I891_RS12245, I891_RS13055, I891_RS14375, I891_RS16010, 1303782.3.137_3.peg, 1303782.3.463_3.peg, I891_RS10140, I891_RS10135, I891_RS18170, I891_RS10495, I891_RS16870, I891_RS10490, I891_RS16875, I891_RS08070, I891_RS14225, I891_RS13060, I891_RS16060, I891_RS10985, I891_RS10715, I891_RS17605, I891_RS13445, 1303782.3.2087_13.peg, 1303782.3.935_13.peg